Pathway: Porphyrin metabolism - Burkholderia sp. PAMC 26561
KEGG pathway bum00860
Organism: Burkholderia sp. PAMC 26561 (Prokaryotes > Bacteria > Betaproteobacteria > Burkholderia)
Derived from the reference map by orthology, which does not show that the pathway is active here.
Class: Metabolism > Metabolism of cofactors and vitamins

Porphyrins are a group of chemical compounds with the backbone ring structure consisting of four linked pyrrole units. Metal complexes of porphyrins, as well as those of corrinoids with the one-carbon shorter ring structure, play important biological roles. They include iron-containing heme, magnesium-containing chlorophyll, nickel-containing coenzyme F430 and cobalt-containing cobamide (such as vitamin B12 coenzyme) as shown in this map.

## Heme biosynthesis, plants and bacteria, glutamate => heme (module M00121, complete in this genome)
Step 1: L-Glutamate => L-Glutamyl-tRNA(Glu). tRNA(Glu) + L-Glutamate + ATP <=> L-Glutamyl-tRNA(Glu) + Diphosphate + AMP (R05578, EC 6.1.1.17). Catalysed by glutamyl-tRNA synthetase: AXG89_11725.
Step 2: L-Glutamyl-tRNA(Glu) => (S)-4-Amino-5-oxopentanoate. L-Glutamyl-tRNA(Glu) + NADPH + H+ <=> (S)-4-Amino-5-oxopentanoate + tRNA(Glu) + NADP+ (R04109, EC 1.2.1.70). Catalysed by glutamyl-tRNA reductase: AXG89_03745.
Step 3: (S)-4-Amino-5-oxopentanoate => 5-Aminolevulinate. 5-Aminolevulinate <=> (S)-4-Amino-5-oxopentanoate (R02272, EC 5.4.3.8). Catalysed by glutamate-1-semialdehyde 2,1-aminomutase: AXG89_10335.
Step 4: 5-Aminolevulinate => Porphobilinogen. 2 5-Aminolevulinate <=> Porphobilinogen + 2 H2O (R00036, EC 4.2.1.24). Catalysed by porphobilinogen synthase: AXG89_04210.
Step 5: Porphobilinogen => Hydroxymethylbilane. 4 Porphobilinogen + H2O <=> Hydroxymethylbilane + 4 Ammonia (R00084, EC 2.5.1.61). Catalysed by hydroxymethylbilane synthase: AXG89_09830.
Step 6: Hydroxymethylbilane => Uroporphyrinogen III. Hydroxymethylbilane <=> Uroporphyrinogen III + H2O (R03165, EC 4.2.1.75). Catalysed by uroporphyrinogen III methyltransferase / synthase: AXG89_09835.
Step 7: Uroporphyrinogen III => Coproporphyrinogen III. Uroporphyrinogen III <=> Coproporphyrinogen III + 4 CO2 (R03197, EC 4.1.1.37). Catalysed by uroporphyrinogen decarboxylase: AXG89_05510.
Step 8: Coproporphyrinogen III => Protoporphyrinogen IX. Coproporphyrinogen III + Oxygen <=> Protoporphyrinogen IX + 2 CO2 + 2 H2O (R03220, EC 1.3.3.3). Catalysed by coproporphyrinogen III oxidase: AXG89_10985. Alternatively: Coproporphyrinogen III + 2 S-Adenosyl-L-methionine <=> Protoporphyrinogen IX + 2 CO2 + 2 L-Methionine + 2 5'-Deoxyadenosine (R06895, EC 1.3.98.3). Catalysed by oxygen-independent coproporphyrinogen III oxidase: AXG89_10240.
Step 9: Protoporphyrinogen IX => Protoporphyrin. Protoporphyrinogen IX + 3 Acceptor <=> Protoporphyrin + 3 Reduced acceptor (R12605, EC 1.3.99.-). Catalysed by protoporphyrinogen IX oxidase: AXG89_08520.
Step 10: Protoporphyrin => Heme. Protoporphyrin + Fe2+ <=> Heme + 2 H+ (R00310, EC 4.98.1.1). Catalysed by protoporphyrin/coproporphyrin ferrochelatase: AXG89_08350.

## Cobalamin biosynthesis, cobyrinate a,c-diamide => cobalamin (module M00122, complete in this genome)
Step 1: Cob(II)yrinate a,c diamide => Adenosyl cobyrinate a,c diamide. 2 ATP + 2 Cob(II)yrinate a,c diamide + [Reduced NADPH---hemoprotein reductase] <=> 2 Triphosphate + 2 Adenosyl cobyrinate a,c diamide + [Oxidized NADPH---hemoprotein reductase] (R12184, EC 2.5.1.17). Catalysed by cob(I)alamin adenosyltransferase: AXG89_08300; cob(I)alamin adenosyltransferase: AXG89_17315.
Step 2: Adenosyl cobyrinate a,c diamide => Adenosyl cobyrinate hexaamide. Adenosyl cobyrinate a,c diamide + 4 L-Glutamine + 4 ATP + 4 H2O <=> Adenosyl cobyrinate hexaamide + 4 L-Glutamate + 4 Orthophosphate + 4 ADP (R05225, EC 6.3.5.10). Catalysed by adenosylcobyric acid synthase: AXG89_09715.
Step 3: Adenosyl cobyrinate hexaamide => Adenosyl cobinamide. ATP + Adenosyl cobyrinate hexaamide + (R)-1-Aminopropan-2-ol <=> ADP + Orthophosphate + Adenosyl cobinamide (R07302, EC 6.3.1.10). Catalysed by cobalamin biosynthesis protein CobC: AXG89_09700; adenosylcobinamide-phosphate synthase: AXG89_01360, AXG89_09705.
Step 4: Adenosyl cobinamide => Adenosyl cobinamide phosphate. Adenosyl cobinamide + ATP <=> Adenosyl cobinamide phosphate + ADP (R05221, EC 2.7.1.156). Catalysed by adenosylcobinamide kinase / adenosylcobinamide-phosphate guanylyltransferase: AXG89_09710. Alternatively: Adenosyl cobinamide + GTP <=> Adenosyl cobinamide phosphate + GDP (R06558, EC 2.7.1.156). Catalysed by adenosylcobinamide kinase / adenosylcobinamide-phosphate guanylyltransferase: AXG89_09710.
* Alternative to steps 3-4: Adenosyl cobyrinate hexaamide => Adenosyl cobinamide phosphate. Adenosyl cobyrinate hexaamide + D-1-Aminopropan-2-ol O-phosphate + ATP <=> Adenosyl cobinamide phosphate + ADP + Orthophosphate (R06529, EC 6.3.1.10). Catalysed by cobalamin biosynthesis protein CobC: AXG89_09700; adenosylcobinamide-phosphate synthase: AXG89_01360, AXG89_09705.
Step 5: Adenosyl cobinamide phosphate => Adenosine-GDP-cobinamide. Adenosyl cobinamide phosphate + GTP <=> Adenosine-GDP-cobinamide + Diphosphate (R05222, EC 2.7.7.62). Catalysed by adenosylcobinamide kinase / adenosylcobinamide-phosphate guanylyltransferase: AXG89_09710.
Step 6: New starting compound: Dimethylbenzimidazole => N1-(5-Phospho-alpha-D-ribosyl)-5,6-dimethylbenzimidazole. Nicotinate D-ribonucleotide + Dimethylbenzimidazole <=> Nicotinate + N1-(5-Phospho-alpha-D-ribosyl)-5,6-dimethylbenzimidazole + H+ (R04148, EC 2.4.2.21). Catalysed by nicotinate-nucleotide--dimethylbenzimidazole phosphoribosyltransferase: AXG89_09680.
Step 7: N1-(5-Phospho-alpha-D-ribosyl)-5,6-dimethylbenzimidazole => alpha-Ribazole. N1-(5-Phospho-alpha-D-ribosyl)-5,6-dimethylbenzimidazole + H2O <=> alpha-Ribazole + Orthophosphate (R04594, EC 3.1.3.73). Catalysed by alpha-ribazole phosphatase: AXG89_09690.
Step 8: Adenosine-GDP-cobinamide + alpha-Ribazole => Cobamide coenzyme. Cobamide coenzyme + GMP <=> Adenosine-GDP-cobinamide + alpha-Ribazole (R05223, EC 2.7.8.26). Catalysed by adenosylcobinamide-GDP ribazoletransferase: AXG89_09685.

## Cobalamin biosynthesis, aerobic, uroporphyrinogen III => precorrin 2 => cobyrinate a,c-diamide (module M00925, partly present)
Step 1: Uroporphyrinogen III => Precorrin 2. 2 S-Adenosyl-L-methionine + Uroporphyrinogen III <=> 2 S-Adenosyl-L-homocysteine + Precorrin 2 (R03194, EC 2.1.1.107). Catalysed by uroporphyrin-III C-methyltransferase: AXG89_09575, AXG89_21035; uroporphyrinogen III methyltransferase / synthase: AXG89_09835.
Step 2: Precorrin 2 => Precorrin 3A. S-Adenosyl-L-methionine + Precorrin 2 <=> S-Adenosyl-L-homocysteine + Precorrin 3A + H+ (R03948, EC 2.1.1.130). Catalysed by precorrin-2/cobalt-factor-2 C20-methyltransferase: AXG89_17280.
Step 3: Precorrin 3A => Precorrin 3B. Precorrin 3A + Oxygen + NADH + H+ <=> Precorrin 3B + NAD+ + H2O (R05217, EC 1.14.13.83). Catalysed by precorrin-3B synthase: AXG89_17270.
Step 4: Precorrin 3B => Precorrin 4. S-Adenosyl-L-methionine + Precorrin 3B <=> S-Adenosyl-L-homocysteine + Precorrin 4 (R05180, EC 2.1.1.131). Catalysed by cobalt-precorrin 5A hydrolase / cobalt-factor III methyltransferase / precorrin-3B C17-methyltransferase: AXG89_17285.
Step 5: Precorrin 4 => Precorrin 5. S-Adenosyl-L-methionine + Precorrin 4 <=> S-Adenosyl-L-homocysteine + Precorrin 5 (R05181, EC 2.1.1.133). Catalysed by precorrin-4/cobalt-precorrin-4 C11-methyltransferase: AXG89_17255.
Step 6: Precorrin 5 => Precorrin 6X. Precorrin 6X + Acetate + S-Adenosyl-L-homocysteine <=> Precorrin 5 + S-Adenosyl-L-methionine + H2O (R05219, EC 2.1.1.152). Catalysed by precorrin-6A synthase: AXG89_37035.
Step 7: Precorrin 6X => Precorrin 6Y. Precorrin 6Y + NADP+ <=> Precorrin 6X + NADPH + H+ (R05150, EC 1.3.1.54). Catalysed by precorrin-6A/cobalt-precorrin-6A reductase: AXG89_17260.
Step 8: Precorrin 6Y => Precorrin 8X. 2 S-Adenosyl-L-methionine + Precorrin 6Y <=> 2 S-Adenosyl-L-homocysteine + Precorrin 8X + CO2 (R05149, EC 2.1.1.132). Catalysed by precorrin-6B C5,15-methyltransferase / cobalt-precorrin-6B C5,C15-methyltransferase: AXG89_17265.
Step 9: Precorrin 8X <=> Hydrogenobyrinate (R05177, EC 5.4.99.61). Catalysed by precorrin-8X/cobalt-precorrin-8 methylmutase: AXG89_17275.
Step 10: Hydrogenobyrinate => Hydrogenobyrinate a,c diamide. Hydrogenobyrinate + 2 L-Glutamine + 2 ATP + 2 H2O <=> Hydrogenobyrinate a,c diamide + 2 Orthophosphate + 2 L-Glutamate + 2 ADP (R05224, EC 6.3.5.9). Catalysed by cobyrinic acid a,c-diamide synthase: AXG89_17320.
Step 11: Hydrogenobyrinate a,c diamide => Cob(II)yrinate a,c diamide. Hydrogenobyrinate a,c diamide + Cobalt ion + ATP + H2O <=> Cob(II)yrinate a,c diamide + Orthophosphate + ADP + H+ (R05227, EC 6.6.1.2). Catalysed by cobaltochelatase CobN: AXG89_17300; cobaltochelatase CobS: AXG89_16895.

## Cobalamin biosynthesis, anaerobic, uroporphyrinogen III => sirohydrochlorin => cobyrinate a,c-diamide (module M00924, partly present)
Step 1: Uroporphyrinogen III => Precorrin 2. Reaction R03194 (AXG89_09575, AXG89_21035, AXG89_09835), as in step 1 of module M00925.
Step 2: Precorrin 2 => Sirohydrochlorin. Reaction R03947. No gene is listed for this step.
Step 3: Sirohydrochlorin => Cobalt-sirohydrochlorin. Sirohydrochlorin + Cobalt ion <=> Cobalt-sirohydrochlorin + 2 H+ (R05807, EC 4.99.1.3). Catalysed by sirohydrochlorin cobaltochelatase: AXG89_09590.
Step 4: Cobalt-sirohydrochlorin => Cobalt-factor III. Cobalt-sirohydrochlorin + S-Adenosyl-L-methionine <=> Cobalt-factor III + S-Adenosyl-L-homocysteine (R05808, EC 2.1.1.151). Catalysed by precorrin-2/cobalt-factor-2 C20-methyltransferase: AXG89_17280.
Step 5: Cobalt-factor III => Cobalt-precorrin 4. S-Adenosyl-L-methionine + Cobalt-factor III + Reduced acceptor <=> S-Adenosyl-L-homocysteine + Cobalt-precorrin 4 + Acceptor (R11580, EC 2.1.1.272). Catalysed by cobalt-precorrin 5A hydrolase / cobalt-factor III methyltransferase / precorrin-3B C17-methyltransferase: AXG89_17285.
Step 6: Cobalt-precorrin 4 => Cobalt-precorrin 5A. Cobalt-precorrin 4 + S-Adenosyl-L-methionine <=> Cobalt-precorrin 5A + S-Adenosyl-L-homocysteine (R05810, EC 2.1.1.271). Catalysed by precorrin-4/cobalt-precorrin-4 C11-methyltransferase: AXG89_17255.
Step 7: Cobalt-precorrin 5A => Cobalt-precorrin 5B. Cobalt-precorrin 5A + H2O <=> Cobalt-precorrin 5B + Acetaldehyde (R07772, EC 3.7.1.12). Catalysed by cobalt-precorrin 5A hydrolase: AXG89_17310; cobalt-precorrin 5A hydrolase / cobalt-factor III methyltransferase / precorrin-3B C17-methyltransferase: AXG89_17285.
Step 8: Cobalt-precorrin 5B => Cobalt-precorrin 6. Reaction R07773. No gene is listed for this step.
Step 9: Cobalt-precorrin 6 => Cobalt-dihydro-precorrin 6. Cobalt-precorrin 6 + NADH + H+ <=> Cobalt-dihydro-precorrin 6 + NAD+ (R05812, EC 1.3.1.106). Catalysed by precorrin-6A/cobalt-precorrin-6A reductase: AXG89_17260.
Step 10: Cobalt-dihydro-precorrin 6 => Cobalt-precorrin 7. Cobalt-dihydro-precorrin 6 + S-Adenosyl-L-methionine <=> Cobalt-precorrin 7 + S-Adenosyl-L-homocysteine + CO2 (R07774, EC 2.1.1.196). Catalysed by precorrin-6B C5,15-methyltransferase / cobalt-precorrin-6B C5,C15-methyltransferase: AXG89_17265.
Step 11: Cobalt-precorrin 7 => Cobalt-precorrin 8. Cobalt-precorrin 7 + S-Adenosyl-L-methionine <=> Cobalt-precorrin 8 + S-Adenosyl-L-homocysteine (R07775, EC 2.1.1.289). Catalysed by precorrin-6B C5,15-methyltransferase / cobalt-precorrin-6B C5,C15-methyltransferase: AXG89_17265.
Step 12: Cobalt-precorrin 8 <=> Cobyrinate (R05814, EC 5.4.99.60). Catalysed by precorrin-8X/cobalt-precorrin-8 methylmutase: AXG89_17275.
Step 13: Cobyrinate => Cob(II)yrinate a,c diamide. Cobyrinate + 2 L-Glutamine + 2 ATP + 2 H2O <=> Cob(II)yrinate a,c diamide + 2 L-Glutamate + 2 ADP + 2 Orthophosphate (R05815, EC 6.3.5.11). Catalysed by cobyrinic acid a,c-diamide synthase: AXG89_17320.

## Further reactions
* Coproporphyrin III => Fe-coproporphyrin III. Fe-coproporphyrin III + 2 H+ <=> Coproporphyrin III + Fe2+ (R11329, EC 4.99.1.9). Catalysed by protoporphyrin/coproporphyrin ferrochelatase: AXG89_08350.
* Cob(I)yrinate a,c diamide => Adenosyl cobyrinate a,c diamide. Cob(I)yrinate a,c diamide + ATP <=> Adenosyl cobyrinate a,c diamide + Triphosphate (R05220, EC 2.5.1.17). Catalysed by cob(I)alamin adenosyltransferase: AXG89_08300; cob(I)alamin adenosyltransferase: AXG89_17315.
* Uroporphyrinogen I => Coproporphyrinogen I. Uroporphyrinogen I <=> Coproporphyrinogen I + 4 CO2 (R04972, EC 4.1.1.37). Catalysed by uroporphyrinogen decarboxylase: AXG89_05510.
* Protoporphyrin => Magnesium protoporphyrin. ATP + Protoporphyrin + Magnesium cation + H2O <=> ADP + Orthophosphate + Magnesium protoporphyrin + 2 H+ (R03877, EC 6.6.1.1). Catalysed by magnesium chelatase subunit I: AXG89_17295.
* Fe2+ => Fe3+. Oxygen + 4 Fe2+ + 4 H+ <=> 4 Fe3+ + 2 H2O (R00078, EC 1.16.3.1). Catalysed by bacterioferritin: AXG89_11150, AXG89_15435, AXG89_35910.
* Heme => Heme O. Heme + H2O + trans,trans-Farnesyl diphosphate <=> Heme O + Diphosphate (R07411, EC 2.5.1.141). Catalysed by heme o synthase: AXG89_07165.
* Heme O => Heme A. Heme O + H2O + 2 Acceptor <=> Heme A + 2 Reduced acceptor (R07412, EC 1.17.99.9). Catalysed by heme a synthase: AXG89_07160.
* Heme => Biliverdin-IX-delta + Fe2+. Heme + 3 Reduced acceptor + 3 Oxygen <=> Biliverdin-IX-delta + CO + Fe2+ + 3 Acceptor + 3 H2O (R11816, EC 1.14.99.58). Catalysed by heme oxygenase (biliverdin-IX-beta and delta-forming): AXG89_06380.
* Heme => Biliverdin-IX-beta + Fe2+. Heme + 3 Reduced acceptor + 3 Oxygen <=> Biliverdin-IX-beta + CO + Fe2+ + 3 Acceptor + 3 H2O (R11817, EC 1.14.99.58). Catalysed by heme oxygenase (biliverdin-IX-beta and delta-forming): AXG89_06380.
* Cob(I)alamin => Cobamide coenzyme. ATP + Cob(I)alamin <=> Triphosphate + Cobamide coenzyme (R01492, EC 2.5.1.17). Catalysed by cob(I)alamin adenosyltransferase: AXG89_08300; cob(I)alamin adenosyltransferase: AXG89_17315.
* Cobinamide => Adenosyl cobinamide. ATP + Cobinamide <=> Triphosphate + Adenosyl cobinamide (R07268, EC 2.5.1.17). Catalysed by cob(I)alamin adenosyltransferase: AXG89_08300; cob(I)alamin adenosyltransferase: AXG89_17315.

## Compounds on the reference map, across all species
L-Glutamate; Heme; Glycine; L-Threonine; Cobamide coenzyme; 5-Aminolevulinate; Bilirubin; Biliverdin; Cytochrome c; Cob(II)alamin; Siroheme; Cob(I)alamin; Porphobilinogen; Aquacob(III)alamin; Hydroxymethylbilane; Uroporphyrinogen III; Protoporphyrinogen IX; Hemoglobin; Chlorophyllide; Protoporphyrin; Precorrin 2; Uroporphyrin III; 4,5-Dioxopentanoate; Cyanocobalamin; Protochlorophyllide; L-Glutamyl-tRNA(Glu); Transferrin[Fe(II)]2; Dimethylbenzimidazole; Transferrin[Fe(III)]2; (R)-1-Aminopropan-2-ol; Coproporphyrinogen III; Aminoimidazole ribotide; Magnesium protoporphyrin; (S)-4-Amino-5-oxopentanoate; D-1-Aminopropan-2-ol O-phosphate; Magnesium protoporphyrin monomethyl ester; N1-(5-Phospho-alpha-D-ribosyl)-5,6-dimethylbenzimidazole; Chlorophyll a; Chlorophyll b; Uroporphyrinogen I; Uroporphyrin I; Coproporphyrinogen I; Coproporphyrin I; Coproporphyrin III; Precorrin 3A; Cobyrinate; Cobinamide; alpha-Ribazole; Coenzyme F430; Sirohydrochlorin; Apoferritin; Apotransferrin; Oxyhemoglobin; Myoglobin; Cytochrome a; Catalase; Peroxidase; (3Z)-Phycocyanobilin; Bilirubin beta-diglucuronide; L-Urobilinogen; I-Urobilinogen; D-Urobilinogen; L-Urobilin; Urobilin; D-Urobilin; Pheophytin a; Bacteriopheophytin; (3Z)-Phycoerythrobilin; (3Z)-Phytochromobilin; Precorrin 6Y; Precorrin 6X; Hydrogenobyrinate; Precorrin 3B; Precorrin 4; Precorrin 8X; Precorrin 5; Hydrogenobyrinate a,c diamide; Cob(II)yrinate a,c diamide; Cob(I)yrinate a,c diamide; Adenosyl cobyrinate a,c diamide; Adenosyl cobyrinate hexaamide; Adenosyl cobinamide; Adenosyl cobinamide phosphate; Adenosine-GDP-cobinamide; Bacteriochlorophyll a; Bacteriochlorophyll b; Cobalt-sirohydrochlorin; Cobalt-precorrin 4; Cobalt-precorrin 6; Cobalt-dihydro-precorrin 6; Cobalt-precorrin 8; 15,16-Dihydrobiliverdin; 13(1)-Hydroxy-magnesium-protoporphyrin IX 13-monomethyl ester; 13(1)-Oxo-magnesium-protoporphyrin IX 13-monomethyl ester; Divinylprotochlorophyllide; Divinyl chlorophyllide a; Divinylchlorophyll a; Zn-Bacteriochlorophyll a; L-Threonine O-3-phosphate; Fe2+; Fe3+; Heme A; Heme O; Cobalt-precorrin 5A; Cobalt-precorrin 5B; Cobalt-precorrin 7; 7(1)-Hydroxychlorophyllide a; Chlorophyllide b; Cobalt-factor III; Pheophorbide a; Red chlorophyll catabolite; Pyropheophorbide a; Primary fluorescent chlorophyll catabolite; 7(1)-Hydroxychlorophyll a; 3-Vinylbacteriochlorophyllide a; 3-Hydroxyethylbacteriochlorophyllide a; 3-Hydroxyethylchlorophyllide a; Bacteriochlorophyllide a; Bacteriochlorophyllide b; 8-Ethyl-12-methyl-3-vinylbacteriochlorophyllide d; Bacteriochlorophyllide d; Bacteriochlorophyllide c; Bacteriochlorophyll d; Bacteriochlorophyll c; Ferritin; 5-Oxo-delta-bilirubin; Geranylgeranyl bacteriochlorophyllide a; Fe-coproporphyrin III; 8,12-Diethyl-3-vinylbacteriochlorophyllide d; 12-Ethyl-8-propyl-3-vinylbacteriochlorophyllide d; 12-Ethyl-8-isobutyl-3-vinylbacteriochlorophyllide d; 8-Ethyl-12-methylbacteriochlorophyllide d; 8,12-Diethylbacteriochlorophyllide d; 12-Ethyl-8-propylbacteriochlorophyllide d; 12-Ethyl-8-isobutylbacteriochlorophyllide d; Geranylgeranyl bacteriochlorophyllide b; Nickel-sirohydrochlorin; Nickel-sirohydrochlorin a,c-diamide; 15,17(3)-Seco-F430-17(3)-acid; Bacteriochlorophyllide e; Biliverdin-IX-delta; Biliverdin-IX-beta; 5-Hydroxybenzimidazole; 12,18-Didecarboxysiroheme; Dihydro-heme d1; Heme d1; 5-Methoxybenzimidazole; 5-Methoxy-6-methylbenzimidazole

## Modules complete in this genome
* Heme biosynthesis, plants and bacteria, glutamate => heme (M00121)
* Cobalamin biosynthesis, cobyrinate a,c-diamide => cobalamin (M00122)

## Related pathways
* Purine metabolism; Alanine, aspartate and glutamate metabolism; Glycine, serine and threonine metabolism; Riboflavin metabolism
